One subsystem of 2015_08_06_model (marichards/methanococcus), a genome-scale metabolic model of an organism or community that the file does not name: 13 reactions and 1 gene.

1. 5-methyl-hexanoyl-ACP:malonyl-[acyl-carrier-protein] C-acyltransferase (decarboxylating), EC 2.3.1.0
   H + 5-methyl-hexanoyl-ACP + Malonyl-acyl-carrierprotein- → CO2 + ACP + 7-methyl-3-oxo-octanoyl-ACP  (cytosol)
   Genes: mmp1211

2. 4-methyl-3-oxo-hexanoyl-ACP:malonyl-[acyl-carrier-protein] C-acyltransferase (decarboxylating), EC 2.3.1.0
   H + Malonyl-acyl-carrierprotein- + 2-methylbutyryl-ACP → CO2 + ACP + 4-methyl-3-oxo-hexanoyl-ACP  (cytosol)
   Genes: mmp1211

3. 9-methyl-decanoyl-ACP:malonyl-[acyl-carrier-protein] C-acyltransferase (decarboxylating), EC 2.3.1.0
   H + Malonyl-acyl-carrierprotein- + 9-methyl-decanoyl-ACP → CO2 + ACP + 11-methyl-3-oxo-dodecanoyl-ACP  (cytosol)
   Genes: mmp1211

4. 12-methyl-tetra-decanoyl-ACP:malonyl-[acyl-carrier-protein] C-acyltransferase (decarboxylating), EC 2.3.1.0
   H + Malonyl-acyl-carrierprotein- + 12-methyl-tetra-decanoyl-ACP → CO2 + ACP + 14-methyl-3-oxo-hexa-decanoyl-ACP  (cytosol)
   Genes: mmp1211

5. 8-methyl-decanoyl-ACP:malonyl-[acyl-carrier-protein] C-acyltransferase (decarboxylating), EC 2.3.1.0
   H + Malonyl-acyl-carrierprotein- + 8-methyl-decanoyl-ACP → CO2 + ACP + 10-methyl-3-oxo-dodecanoyl-ACP  (cytosol)
   Genes: mmp1211

6. 3-methylbutanoyl-ACP:malonyl-[acyl-carrier-protein] C-acyltransferase (decarboxylating), EC 2.3.1.0
   H + Malonyl-acyl-carrierprotein- + isovaleryl-ACP → CO2 + ACP + 5-methyl-3-oxo-hexanoyl-ACP  (cytosol)
   Genes: mmp1211

7. 11-methyl-dodecanoyl-ACP:malonyl-[acyl-carrier-protein] C-acyltransferase (decarboxylating), EC 2.3.1.0
   H + Malonyl-acyl-carrierprotein- + 11-methyl-dodecanoyl-ACP → CO2 + ACP + 13-methyl-3-oxo-tetra-decanoyl-ACP  (cytosol)
   Genes: mmp1211

8. 13-methyl-tetra-decanoyl-ACP:malonyl-[acyl-carrier-protein] C-acyltransferase (decarboxylating), EC 2.3.1.0
   H + Malonyl-acyl-carrierprotein- + 13-methyl-tetra-decanoyl-ACP → CO2 + ACP + 15-methyl-3-oxo-hexa-decanoyl-ACP  (cytosol)
   Genes: mmp1211

9. 7-methyl-octanoyl-ACP:malonyl-[acyl-carrier-protein] C-acyltransferase (decarboxylating), EC 2.3.1.0
   H + Malonyl-acyl-carrierprotein- + 7-methyl-octanoyl-ACP → CO2 + ACP + 9-methyl-3-oxo-decanoyl-ACP  (cytosol)
   Genes: mmp1211

10. 6-methyl-octanoyl-ACP:malonyl-[acyl-carrier-protein] C-acyltransferase (decarboxylating), EC 2.3.1.0
   H + Malonyl-acyl-carrierprotein- + 6-methyl-octanoyl-ACP → CO2 + ACP + 8-methyl-3-oxo-decanoyl-ACP  (cytosol)
   Genes: mmp1211

11. CoA:apo-[acyl-carrier-protein] pantetheinephosphotransferase, EC 2.7.8.7
   CoA + apo-ACP → ACP + Adenosine_3-5-bisphosphate  (cytosol)

12. 10-methyl-dodecanoyl-ACP:malonyl-[acyl-carrier-protein] C-acyltransferase (decarboxylating), EC 2.3.1.0
   H + Malonyl-acyl-carrierprotein- + 10-methyl-dodecanoyl-ACP → CO2 + ACP + 12-methyl-3-oxo-tetra-decanoyl-ACP  (cytosol)
   Genes: mmp1211

13. 4-methyl-hexanoyl-ACP:malonyl-[acyl-carrier-protein] C-acyltransferase (decarboxylating), EC 2.3.1.0
   H + Malonyl-acyl-carrierprotein- + 4-methyl-hexanoyl-ACP → CO2 + ACP + 6-methyl-3-oxo-octanoyl-ACP  (cytosol)
   Genes: mmp1211

Subsystem: Fatty Acid Biosynthesis